A KEGG organism pathway
Organism: Xanthomonas oryzae pv. oryzae KACC 10331 (Prokaryotes > Bacteria > other Gammaproteobacteria > Xanthomonas)
Genes are placed on KEGG's reference pathway by orthology. The organism may not use every step.

[Reaction sequence 1 (genes listed for only part of it)]
1. Acetyl-CoA + Oxaloacetate <=> Citrate. Citrate + CoA <=> Acetyl-CoA + H2O + Oxaloacetate (R00351, EC 2.3.3.1). Catalysed by citrate synthase: gltA (XOO1154).
2. Citrate <=> cis-Aconitate. Citrate <=> cis-Aconitate + H2O (R01325, EC 4.2.1.3). Catalysed by aconitate hydratase: rpfA (XOO2865); aconitate hydratase 2 / 2-methylisocitrate dehydratase: acnB (XOO2862).
3. cis-Aconitate <=> Isocitrate. Isocitrate <=> cis-Aconitate + H2O (R01900, EC 4.2.1.3). Catalysed by aconitate hydratase: rpfA; aconitate hydratase 2 / 2-methylisocitrate dehydratase: acnB.
4. Isocitrate => Glyoxylate. Reaction R00479. No gene is listed for this step.
5. Acetyl-CoA + Glyoxylate => (S)-Malate. Reaction R00472 or R00473 then R10612. No gene is listed for this step.
6. (S)-Malate <=> Oxaloacetate. (S)-Malate + NAD+ <=> Oxaloacetate + NADH + H+ (R00342, EC 1.1.1.37). Catalysed by malate dehydrogenase: mdh (XOO0971).

[Further reactions]
Acetyl-CoA => Acetoacetyl-CoA. 2 Acetyl-CoA <=> CoA + Acetoacetyl-CoA (R00238, EC 2.3.1.9). Catalysed by acetyl-CoA C-acetyltransferase: atoB (XOO1881), yfcY (XOO4084).
Acetoacetyl-CoA => (R)-3-Hydroxybutanoyl-CoA. (R)-3-Hydroxybutanoyl-CoA + NADP+ <=> Acetoacetyl-CoA + NADPH + H+ (R01977, EC 1.1.1.36). Catalysed by acetoacetyl-CoA reductase: phbB (XOO2728), phbB (XOO1102).
2-Phosphoglycolate => Glycolate. 2-Phosphoglycolate + H2O <=> Glycolate + Orthophosphate (R01334, EC 3.1.3.18). Catalysed by phosphoglycolate phosphatase: gph (XOO0764), idgB (XOO3414).
Hydrogen peroxide => Oxygen. 2 Hydrogen peroxide <=> Oxygen + 2 H2O (R00009, EC 1.11.1.6). Catalysed by catalase: catB (XOO0417), katE (XOO3423), srpA (XOO0447).
Glycine => L-Serine. 5,10-Methylenetetrahydrofolate + Glycine + H2O <=> Tetrahydrofolate + L-Serine (R00945, EC 2.1.2.1). Catalysed by glycine hydroxymethyltransferase: glyA (XOO3860).
Hydroxypyruvate => D-Glycerate. D-Glycerate + NAD+ <=> Hydroxypyruvate + NADH + H+ (R01388, EC 1.1.1.81). Catalysed by glyoxylate/hydroxypyruvate/2-ketogluconate reductase: LdhA (XOO3260).
Hydroxypyruvate => D-Glycerate. D-Glycerate + NADP+ <=> Hydroxypyruvate + NADPH + H+ (R01392, EC 1.1.1.79, 1.1.1.81). Catalysed by glyoxylate/hydroxypyruvate/2-ketogluconate reductase: LdhA.
Glycine => Ammonia. Glycine + Tetrahydrofolate + NAD+ <=> 5,10-Methylenetetrahydrofolate + Ammonia + CO2 + NADH + H+ (R01221, EC 1.4.1.27). Catalysed by glycine cleavage system P protein (glycine dehydrogenase): gcvP (XOO3547); dihydrolipoyl dehydrogenase: ldp (XOO2042), lpdA (XOO0722); glycine cleavage system T protein (aminomethyltransferase): gcvT (XOO1794); glycine cleavage system H protein: gcvH (XOO1795).
Glycolate <=> Glyoxylate. Glycolate + NADP+ <=> Glyoxylate + NADPH + H+ (R00465, EC 1.1.1.79). Catalysed by glyoxylate/hydroxypyruvate/2-ketogluconate reductase: LdhA.
L-Glutamate => L-Glutamine. ATP + L-Glutamate + Ammonia <=> ADP + Orthophosphate + L-Glutamine (R00253, EC 6.3.1.2). Catalysed by glutamine synthetase: glnA (XOO2782), glnA (XOO2785), GlnA (XOO1387), glnA (XOO4488).
D-Glycerate => 2-Phospho-D-glycerate. D-Glycerate + ATP <=> 2-Phospho-D-glycerate + ADP (R08572, EC 2.7.1.165). Catalysed by glycerate 2-kinase: glxK (XOO4620).
Acetate => Acetyl-CoA. ATP + Acetate + CoA <=> AMP + Diphosphate + Acetyl-CoA (R00235, EC 6.2.1.1). Catalysed by acetyl-CoA synthetase: acs (XOO4544).
N-Formylderivatives => Formate. N-Formyl-L-glutamate + H2O <=> Formate + L-Glutamate (R00525, EC 3.5.1.68). Catalysed by N-formylglutamate deformylase: hutG (XOO2399).
N-Formylderivatives => Formate. 10-Formyltetrahydrofolate + H2O <=> Formate + Tetrahydrofolate (R00944, EC 3.5.1.10). Catalysed by formyltetrahydrofolate deformylase: purU (XOO4342).

This pathway is Glyoxylate and dicarboxylate metabolism - Xanthomonas oryzae pv. oryzae KACC 10331.
KEGG pathway xoo00630
Class: Metabolism > Carbohydrate metabolism

[Modules complete in this genome]
Glycine cleavage system (M00621)
